Cardiolipin Biosynthesis CL(18:4(6Z,9Z,12Z,15Z)/14:0/18:1(9Z)/22:6(4Z,7Z,10Z,13Z,16Z,19Z)) (SMP0218920)

Organism: Homo sapiens
Category: Metabolite Pathway / Metabolic

Description:
Cardiolipin (CL) is an important component of the inner mitochondrial membrane where it constitutes about 20% of the total lipid composition. It is essential for the optimal function of numerous enzymes that are involved in mitochondrial energy metabolism (Wikipedia). Cardiolipin biosynthesis occurs mainly in the mitochondria, but there also exists an alternative synthesis route for CDP-diacylglycerol that takes place in the endoplasmic reticulum. This second route may supplement this pathway. All membrane-localized enzymes are coloured dark green in the image. First, dihydroxyacetone phosphate (or glycerone phosphate) from glycolysis is used by the cytosolic enzyme glycerol-3-phosphate dehydrogenase [NAD(+)] to synthesize sn-glycerol 3-phosphate. Second, the mitochondrial outer membrane enzyme glycerol-3-phosphate acyltransferase esterifies an acyl-group to the sn-1 position of sn-glycerol 3-phosphate to form 1-acyl-sn-glycerol 3-phosphate (lysophosphatidic acid or LPA). Third, the enzyme 1-acyl-sn-glycerol-3-phosphate acyltransferase converts LPA into phosphatidic acid (PA or 1,2-diacyl-sn-glycerol 3-phosphate) by esterifying an acyl-group to the sn-2 position of the glycerol backbone. PA is then transferred to the inner mitochondrial membrane to continue cardiolipin synthesis. Fourth, magnesium-dependent phosphatidate cytidylyltransferase catalyzes the conversion of PA into CDP-diacylglycerol. Fifth, CDP-diacylglycerol--glycerol-3-phosphate 3-phosphatidyltransferase synthesizes phosphatidylglycerophosphate (PGP). Sixth, phosphatidylglycerophosphatase and protein-tyrosine phosphatase dephosphorylates PGP to form phosphatidylglycerol (PG). Last, cardiolipin synthase catalyzes the synthesis of cardiolipin by transferring a phosphatidyl group from a second CDP-diacylglycerol to PG. It requires a divalent metal cation cofactor.

References:
PMID 16678169, PMID 21173190, PMID 22409430, PMID 16460752, PMID 24549054, PMID 7772607, PMID 14702039, PMID 17974005